A KEGG organism pathway
Organism: Microbacterium sp. CGR1 (Prokaryotes > Bacteria > Actinomycetota > Microbacterium)
Projected from a reference pathway through KEGG orthologs, so not all of it need apply to this organism.

[Reactions]
  Digalactosylceramide => Galactosylceramide. Digalactosylceramide + H2O <=> Galactosylceramide + D-Galactose (R04019, EC 3.2.1.22). Catalysed by alpha-galactosidase: AKG07_01895, AKG07_01900, AKG07_11850, AKG07_11955, AKG07_12350.
  Sulfatide => Galactosylceramide. Sulfatide + H2O <=> Galactosylceramide + Sulfate (R04856, EC 3.1.6.1). Catalysed by arylsulfatase: AKG07_14830.
  Lactosylceramide => Glucosylceramide. Lactosylceramide + H2O <=> Glucosylceramide + D-Galactose (R03355, EC 3.2.1.23). Catalysed by beta-galactosidase: AKG07_11725.
  Gangliotriaosylceramide-II3 sulfate => Lactosylceramide sulfate. Gangliotriaosylceramide-II3 sulfate + H2O <=> Lactosylceramide sulfate + N-Acetyl-D-galactosamine (R12963, EC 3.2.1.52). Catalysed by hexosaminidase: AKG07_00020, AKG07_00065, AKG07_17370.
  Globoside => alpha-D-Galactosyl-(1->4)-beta-D-galactosyl-(1->4)-beta-D-glucosyl-(1<->1)-ceramide. alpha-D-Galactosyl-(1->4)-beta-D-galactosyl-(1->4)-beta-D-glucosyl-(1<->1)-ceramide + N-Acetyl-D-galactosamine <=> Globoside + H2O (R04184, EC 3.2.1.52). Catalysed by hexosaminidase: AKG07_00020, AKG07_00065, AKG07_17370.
  alpha-D-Galactosyl-(1->4)-beta-D-galactosyl-(1->4)-beta-D-glucosyl-(1<->1)-ceramide => Lactosylceramide. alpha-D-Galactosyl-(1->4)-beta-D-galactosyl-(1->4)-beta-D-glucosyl-(1<->1)-ceramide + H2O <=> D-Galactose + Lactosylceramide (R03618, EC 3.2.1.22). Catalysed by alpha-galactosidase: AKG07_01895, AKG07_01900, AKG07_11850, AKG07_11955, AKG07_12350.
  N-Acetyl-D-galactosaminyl-(N-acetylneuraminyl)-D-galactosyl-D-glucosylceramide => GM3. N-Acetyl-D-galactosaminyl-(N-acetylneuraminyl)-D-galactosyl-D-glucosylceramide + H2O <=> GM3 + N-Acetyl-D-galactosamine (R04586, EC 3.2.1.52). Catalysed by hexosaminidase: AKG07_00020, AKG07_00065, AKG07_17370.
  GA2 => Lactosylceramide. GA2 + H2O <=> Lactosylceramide + N-Acetyl-D-galactosamine (R03492, EC 3.2.1.52). Catalysed by hexosaminidase: AKG07_00020, AKG07_00065, AKG07_17370.

Name of this pathway: Sphingolipid metabolism - Microbacterium sp. CGR1
KEGG pathway mim00600
Class: Metabolism > Lipid metabolism
